De Novo Triacylglycerol Biosynthesis TG(15:0/18:2(9Z,12Z)/18:4(6Z,9Z,12Z,15Z)) (SMP0064894, PW065904)

Organism: Mus musculus
Category: Metabolic

Summary:
A triglyceride (TG, triacylglycerol, TAG, or triacylglyceride) is an ester derived from glycerol and three fatty acids. Triglycerides are the main constituents of body fat in humans and other animals, as well as vegetable fat. They are also present in the blood to enable the bidirectional transference of adipose fat and blood glucose from the liver, and are a major component of human skin oils (Wikipedia). De novo biosynthesis of triglycerides is also known as the phosphatidic acid pathway, and it is mainly associated with the liver and adipose tissue. All membrane-localized enzymes are coloured dark green in the image. First, dihydroxyacetone phosphate (or glycerone phosphate) from glycolysis is used by the cytosolic enzyme glycerol-3-phosphate dehydrogenase [NAD(+)] to synthesize sn-glycerol 3-phosphate. Second, the mitochondrial outer membrane enzyme glycerol-3-phosphate acyltransferase esterifies an acyl-group to the sn-1 position of sn-glycerol 3-phosphate to form 1-acyl-sn-glycerol 3-phosphate (lysophosphatidic acid or LPA). The next three steps are localized to the endoplasmic reticulum membrane. The enzyme 1-acyl-sn-glycerol-3-phosphate acyltransferase converts LPA into phosphatidic acid (1,2-diacyl-sn-glycerol 3-phosphate) by esterifying an acyl-group to the sn-2 position of the glycerol backbone. Next, magnesium-dependent phosphatidate phosphatase catalyzes the conversion of phosphatidic acid into diacylglycerol. Last, the enzyme diacylglycerol O-acyltransferase synthesizes triacylglycerol from diacylglycerol and a fatty acyl-CoA.

Steps:
1. NADH + Dihydroxyacetone phosphate + Hydrogen Ion => NAD + Glycerol 3-phosphate; enzyme: Glycerol-3-phosphate dehydrogenase [NAD(+)], cytoplasmic (Gpd1)
2. Pentadecanoyl-CoA + Glycerol 3-phosphate => Coenzyme A + LPA(15:0/0:0); enzyme: Glycerol-3-phosphate acyltransferase 1, mitochondrial (Gpam)
3. Transport: LPA(15:0/0:0) [Mitochondrial Outer Membrane] => LPA(15:0/0:0) [Endoplasmic Reticulum Membrane]
4. Linoleoyl-CoA + LPA(15:0/0:0) => Coenzyme A + PA(15:0/18:2(9Z,12Z)); enzyme: 1-acyl-sn-glycerol-3-phosphate acyltransferase beta (Agpat2)
5. Water + PA(15:0/18:2(9Z,12Z)) => DG(15:0/18:2(9Z,12Z)/0:0) + Phosphate; enzyme: Phosphatidate phosphatase LPIN1 (Lpin1)
6. DG(15:0/18:2(9Z,12Z)/0:0) + Stearidonoyl-CoA => Coenzyme A + TG(15:0/18:2(9Z,12Z)/18:4(6Z,9Z,12Z,15Z)); enzyme: Diacylglycerol O-acyltransferase 1 (Dgat1)

Linked pathways:
Glycolysis via Dihydroxyacetone phosphate

Proteins:
Diacylglycerol O-acyltransferase 1 (Dgat1, Q9Z2A7); Glycerol-3-phosphate acyltransferase 1, mitochondrial (Gpam, Q61586); Phosphatidate phosphatase LPIN1 (Lpin1, Q91ZP3); 1-acyl-sn-glycerol-3-phosphate acyltransferase beta (Agpat2, Q8K3K7); Glycerol-3-phosphate dehydrogenase [NAD(+)], cytoplasmic (Gpd1, P13707)

Metabolites:
Coenzyme A; DG(15:0/18:2(9Z,12Z)/0:0); Dihydroxyacetone phosphate; Glycerol 3-phosphate; Hydrogen Ion; LPA(15:0/0:0); Linoleoyl-CoA; NAD; NADH; PA(15:0/18:2(9Z,12Z)); Pentadecanoyl-CoA; Phosphate; Stearidonoyl-CoA; TG(15:0/18:2(9Z,12Z)/18:4(6Z,9Z,12Z,15Z)); Water